Biotin metabolism - Bradyrhizobium sp. ORS 285
KEGG pathway bro00780
Organism: Bradyrhizobium sp. ORS 285 (Prokaryotes > Bacteria > Alphaproteobacteria > Bradyrhizobium)
Projected from a reference pathway through KEGG orthologs, so not all of it need apply to this organism.
Class: Metabolism > Metabolism of cofactors and vitamins

[Biotin biosynthesis, pimeloyl-ACP/CoA => biotin (module M00123, complete in this genome)]
1. Pimeloyl-[acyl-carrier protein] => 8-Amino-7-oxononanoate. Pimeloyl-[acyl-carrier protein] + L-Alanine <=> 8-Amino-7-oxononanoate + Acyl-carrier protein + CO2 (R10124, EC 2.3.1.47). Catalysed by 8-amino-7-oxononanoate synthase: bioF (BRAD285_4922).
2. New starting compound: Pimeloyl-CoA => 8-Amino-7-oxononanoate. Pimeloyl-CoA + L-Alanine <=> 8-Amino-7-oxononanoate + CoA + CO2 (R03210, EC 2.3.1.47). Catalysed by 8-amino-7-oxononanoate synthase: bioF.
3. 8-Amino-7-oxononanoate => 7,8-Diaminononanoate. S-Adenosyl-L-methionine + 8-Amino-7-oxononanoate <=> S-Adenosyl-4-methylthio-2-oxobutanoate + 7,8-Diaminononanoate (R03231, EC 2.6.1.62). Catalysed by adenosylmethionine---8-amino-7-oxononanoate aminotransferase: bioA (BRAD285_4920).
4. 7,8-Diaminononanoate => Dethiobiotin. ATP + 7,8-Diaminononanoate + CO2 <=> ADP + Orthophosphate + Dethiobiotin (R03182, EC 6.3.3.3). Catalysed by dethiobiotin synthetase: bioD (BRAD285_4921).
5. Dethiobiotin => Biotin. Dethiobiotin + Sulfur donor + 2 S-Adenosyl-L-methionine + 2 e- + 2 H+ <=> Biotin + 2 L-Methionine + 2 5'-Deoxyadenosine (R01078, EC 2.8.1.6). Catalysed by biotin synthase: bioB (BRAD285_4923).

[Pimeloyl-ACP biosynthesis, BioC-BioH pathway, malonyl-ACP => pimeloyl-ACP (module M00572, partly present)]
1. Malonyl-[acyl-carrier protein] => Malonyl-[acp] methyl ester. Reaction R09543. No gene is listed for this step.
2. Malonyl-[acp] methyl ester => 3-Ketoglutaryl-[acp] methyl ester. Malonyl-[acp] methyl ester + Malonyl-[acyl-carrier protein] <=> 3-Ketoglutaryl-[acp] methyl ester + CO2 + Acyl-carrier protein (R10115, EC 2.3.1.179, 2.3.1.41). Catalysed by 3-oxoacyl-[acyl-carrier-protein] synthase I: fabB (BRAD285_7608); 3-oxoacyl-[acyl-carrier-protein] synthase II: BRAD285_4473, fabF (BRAD285_4474), fabF (BRAD285_4031).
3. 3-Ketoglutaryl-[acp] methyl ester => 3-Hydroxyglutaryl-[acp] methyl ester. 3-Ketoglutaryl-[acp] methyl ester + NADPH + H+ <=> 3-Hydroxyglutaryl-[acp] methyl ester + NADP+ (R10116, EC 1.1.1.100). Catalysed by 3-oxoacyl-[acyl-carrier protein] reductase: BRAD285_6564, BRAD285_6227, BRAD285_6332, BRAD285_0598, BRAD285_0600, fabG (BRAD285_4034), BRAD285_2924, BRAD285_0121.
4. 3-Hydroxyglutaryl-[acp] methyl ester => Enoylglutaryl-[acp] methyl ester. 3-Hydroxyglutaryl-[acp] methyl ester <=> Enoylglutaryl-[acp] methyl ester + H2O (R10117, EC 4.2.1.59). Catalysed by 3-hydroxyacyl-[acyl-carrier-protein] dehydratase: BRAD285_4472, fabZ (BRAD285_3244).
5. Enoylglutaryl-[acp] methyl ester => Glutaryl-[acp] methyl ester. Enoylglutaryl-[acp] methyl ester + NADPH + H+ <=> Glutaryl-[acp] methyl ester + NADP+ (R10118, EC 1.3.1.10). Catalysed by enoyl-[acyl-carrier protein] reductase I: fabI (BRAD285_5104), fabI (BRAD285_7609).
6. Glutaryl-[acp] methyl ester => 3-Ketopimeloyl-[acp] methyl ester. Glutaryl-[acp] methyl ester + Malonyl-[acyl-carrier protein] <=> 3-Ketopimeloyl-[acp] methyl ester + CO2 + Acyl-carrier protein (R10119, EC 2.3.1.179, 2.3.1.41). Catalysed by 3-oxoacyl-[acyl-carrier-protein] synthase I: fabB; 3-oxoacyl-[acyl-carrier-protein] synthase II: BRAD285_4473, fabF.
7. 3-Ketopimeloyl-[acp] methyl ester => 3-Hydroxypimeloyl-[acp] methyl ester. 3-Ketopimeloyl-[acp] methyl ester + NADPH + H+ <=> 3-Hydroxypimeloyl-[acp] methyl ester + NADP+ (R10120, EC 1.1.1.100). Catalysed by 3-oxoacyl-[acyl-carrier protein] reductase: BRAD285_6564, BRAD285_6227, BRAD285_6332, BRAD285_0598, BRAD285_0600, fabG, BRAD285_2924, BRAD285_0121.
8. 3-Hydroxypimeloyl-[acp] methyl ester => Enoylpimeloyl-[acp] methyl ester. 3-Hydroxypimeloyl-[acp] methyl ester <=> Enoylpimeloyl-[acp] methyl ester + H2O (R10121, EC 4.2.1.59). Catalysed by 3-hydroxyacyl-[acyl-carrier-protein] dehydratase: BRAD285_4472, fabZ.
9. Enoylpimeloyl-[acp] methyl ester => Pimeloyl-[acyl-carrier protein] methyl ester. Enoylpimeloyl-[acp] methyl ester + NADPH + H+ <=> Pimeloyl-[acyl-carrier protein] methyl ester + NADP+ (R10122, EC 1.3.1.10). Catalysed by enoyl-[acyl-carrier protein] reductase I: fabI.
10. Pimeloyl-[acyl-carrier protein] methyl ester => Pimeloyl-[acyl-carrier protein]. Reaction R09725. No gene is listed for this step.

[Further reactions]
8-Amino-7-(carboxyamino)nonanoate => Dethiobiotin. 8-Amino-7-(carboxyamino)nonanoate + ATP <=> Dethiobiotin + ADP + Orthophosphate (R12934, EC 6.3.3.3). Catalysed by dethiobiotin synthetase: bioD.
Biotin => Biotinyl-5'-AMP. ATP + Biotin <=> Diphosphate + Biotinyl-5'-AMP (R01074, EC 6.3.4.15). Catalysed by BirA family transcriptional regulator, biotin operon repressor / biotin---[acetyl-CoA-carboxylase] ligase: BRAD285_4078.
Biotinyl-5'-AMP => Holo-[carboxylase]. Biotinyl-5'-AMP + Apo-[carboxylase] <=> AMP + Holo-[carboxylase] (R05145, EC 6.3.4.15). Catalysed by BirA family transcriptional regulator, biotin operon repressor / biotin---[acetyl-CoA-carboxylase] ligase: BRAD285_4078.

[Modules complete in this genome]
Biotin biosynthesis, pimeloyl-ACP/CoA => biotin (M00123)
